Organism: Homo sapiens
Category: Metabolic

Reactions and transport:
1. NADH + Dihydroxyacetone phosphate + Hydrogen Ion => NAD + Glycerol 3-phosphate; enzyme: Glycerol-3-phosphate dehydrogenase [NAD(+)], cytoplasmic (GPD1)
2. Tetracosanoyl-CoA + Glycerol 3-phosphate => Coenzyme A + LPA(24:0/0:0); enzyme: Glycerol-3-phosphate acyltransferase 1, mitochondrial (GPAM)
3. Linoleoyl-CoA + LPA(24:0/0:0) => Coenzyme A + PA(24:0/18:2(9Z,12Z)); enzyme: 1-acyl-sn-glycerol-3-phosphate acyltransferase alpha (AGPAT1)
4. Water + PA(24:0/18:2(9Z,12Z)) => DG(24:0/18:2(9Z,12Z)/0:0) + Phosphate; enzyme: Phosphatidate phosphatase LPIN1 (LPIN1)
5. DG(24:0/18:2(9Z,12Z)/0:0) + Eicosapentaenoyl-CoA => Coenzyme A + TG(24:0/18:2(9Z,12Z)/20:5(5Z,8Z,11Z,14Z,17Z)); enzyme: Diacylglycerol O-acyltransferase 1 (DGAT1)

Linked pathways:
Glycolysis via Dihydroxyacetone phosphate

Proteins:
Glycerol-3-phosphate acyltransferase 1, mitochondrial (GPAM, Q9HCL2); Glycerol-3-phosphate dehydrogenase [NAD(+)], cytoplasmic (GPD1, P21695); 1-acyl-sn-glycerol-3-phosphate acyltransferase alpha (AGPAT1, Q99943); Diacylglycerol O-acyltransferase 1 (DGAT1, O75907); Phosphatidate phosphatase LPIN1 (LPIN1, Q14693)

Metabolites:
Coenzyme A; DG(24:0/18:2(9Z,12Z)/0:0); Dihydroxyacetone phosphate; Eicosapentaenoyl-CoA; Glycerol 3-phosphate; Hydrogen Ion; LPA(24:0/0:0); Linoleoyl-CoA; NAD; NADH; PA(24:0/18:2(9Z,12Z)); Phosphate; TG(24:0/18:2(9Z,12Z)/20:5(5Z,8Z,11Z,14Z,17Z)); Tetracosanoyl-CoA; Water

Summary:
A triglyceride (TG, triacylglycerol, TAG, or triacylglyceride) is an ester derived from glycerol and three fatty acids. Triglycerides are the main constituents of body fat in humans and other animals, as well as vegetable fat. They are also present in the blood to enable the bidirectional transference of adipose fat and blood glucose from the liver, and are a major component of human skin oils. (Wikipedia) De novo biosynthesis of triglycerides is also known as the phosphatidic acid pathway, and it is mainly associated with the liver and adipose tissue. All membrane-localized enzymes are coloured dark green in the image. First, dihydroxyacetone phosphate (or glycerone phosphate) from glycolysis is used by the cytosolic enzyme glycerol-3-phosphate dehydrogenase [NAD(+)] to synthesize sn-glycerol 3-phosphate. Second, the mitochondrial outer membrane enzyme glycerol-3-phosphate acyltransferase esterifies an acyl-group to the sn-1 position of sn-glycerol 3-phosphate to form 1-acyl-sn-glycerol 3-phosphate (lysophosphatidic acid or LPA). The next three steps are localized to the endoplasmic reticulum membrane. The enzyme 1-acyl-sn-glycerol-3-phosphate acyltransferase converts LPA into phosphatidic acid (1,2-diacyl-sn-glycerol 3-phosphate) by esterifying an acyl-group to the sn-2 position of the glycerol backbone. Next, magnesium-dependent phosphatidate phosphatase catalyzes the conversion of phosphatidic acid into diacylglycerol. Last, the enzyme diacylglycerol O-acyltransferase synthesizes triacylglycerol from diacylglycerol and a fatty acyl-CoA.

References:
PMID 18238778, PMID 21873652, PMID 16214399, PMID 8944226, PMID 24549054, PMID 7772607, PMID 14702039, PMID 17974005

Pathway: De Novo Triacylglycerol Biosynthesis TG(24:0/18:2(9Z,12Z)/20:5(5Z,8Z,11Z,14Z,17Z)) (SMP0020405, PW021280)